Chlorocyclohexane and chlorobenzene degradation - Acinetobacter sp. TGL-Y2
KEGG pathway acv00361
Organism: Acinetobacter sp. TGL-Y2 (Prokaryotes > Bacteria > other Gammaproteobacteria > Acinetobacter)
Derived from the reference map by orthology, which does not show that the pathway is active here.
Class: Metabolism > Xenobiotics biodegradation and metabolism

## Reactions
  4-Chlorocatechol => 3-Chloro-cis,cis-muconate. 4-Chlorocatechol + Oxygen <=> 3-Chloro-cis,cis-muconate (R04258, EC 1.13.11.1). Catalysed by catechol 1,2-dioxygenase: AMD27_07865.
  3-Chloro-cis,cis-muconate => Protoanemonin. 3-Chloro-cis,cis-muconate <=> Protoanemonin + Hydrochloric acid + CO2 (R05390, EC 5.5.1.1). Catalysed by muconate cycloisomerase: AMD27_07875.
  Tetrachlorocatechol => Tetrachloro-cis,cis-muconate. Tetrachlorocatechol + Oxygen <=> Tetrachloro-cis,cis-muconate (R09134, EC 1.13.11.1). Catalysed by catechol 1,2-dioxygenase: AMD27_07865.
